methylerythritol phosphate pathway I in Limosilactobacillus reuteri
Subsystem of Lreu_ra_me (Lactobacillus_reuteri_MM41A_GEM), a genome-scale metabolic model of Limosilactobacillus reuteri. It holds 3 reactions and 3 genes.

1. isopentenyl-diphosphate Delta-isomerase;isopentenyl-diphosphate delta-isomerase;isopentenyl diphosphate isomerase;isopentenyl pyrophosphate isomerase;IPP isomerase
   isopentenyl diphosphate <-> dimethylallyl diphosphate  (unknownCompartment1)
   Genes: MBLCLPDI_00999

2. 1-deoxy-D-xylulose-5-phosphate synthase;1-deoxy-D-xylulose 5-phosphate synthase;1-deoxyxylulose-5-phosphate synthase
   D-glyceraldehyde 3-phosphate + H+ + pyruvate -> CO2 + 1-deoxy-D-xylulose 5-phosphate  (unknownCompartment1)
   Genes: MBLCLPDI_01045

3. 4-(cytidine 5'-diphospho)-2-C-methyl-D-erythritol kinase;4-diphosphocytidyl-2-C-methyl-D-erythritol kinase
   4-(cytidine 5'-diphospho)-2-C-methyl-D-erythritol + ATP -> 2-phospho-4-(cytidine 5'-diphospho)-2-C-methyl-D-erythritol + ADP + H+  (unknownCompartment1)
   Genes: MBLCLPDI_00233